SRR9275361.asm1 (Gibbons-Lab/2021_microbiome_course_data): Central Metabolism
Organism: an organism or community that the file does not name
3 reactions and 3 genes.
The model file names no subsystems; reactions are grouped by the subsystem or pathway that their identifiers have in BiGG, VMH, KEGG or MetaCyc, so a group may be only a fragment of its pathway.

reaction | equation | compartment | EC | gene rule | PMID
13PPDH: 1,3-propanediol dehydrogenase | 3-Hydroxypropanal + H+ + NADH <=> 1,3-Propanediol + NAD+ | cytosol | 1.1.1.202 | k141_87_25 | -
FRD2rpp: Fumarate reductase / succinate dehydrogenase (irreversible) (periplasmic, membrane potential dissipating) | 2 H+ [periplasm] + Menaquinone 8 [cytosol] + Succinate [cytosol] => Fumarate [cytosol] + 2 H+ [cytosol] + Menaquinol 8 [cytosol] | several | - | k141_35_111 | -
PPDK: Pyruvate,phosphate dikinase. | ATP + Phosphate + Pyruvate => AMP + H+ + Phosphoenolpyruvate + Diphosphate | cytosol | 2.7.9.1 | k141_18_2 | -